One subsystem of Escherichia_coli_K12_SEED_model (yw595/SEED), a genome-scale metabolic model of Escherichia coli K-12: 12 reactions and 12 genes.

- ATP + ribose-5-phosphate <-> AMP + PRPP in the cytosol. ATP:D-ribose-5-phosphate pyrophosphotransferase (EC 2.7.6.1), encoded by peg.1193.
- H2O + L-Glutamine + PRPP -> PPi + L-Glutamate + 5-Phosphoribosylamine in the cytosol. 5-Phosphoribosylamine:pyrophosphate phosphoribosyltransferase (EC 2.4.2.14), encoded by peg.2286.
- ATP + Glycine + 5-Phosphoribosylamine -> ADP + Phosphate + H+ + GAR in the cytosol. 5-Phospho-D-ribosylamine:glycine ligase (ADP-forming) (EC 6.3.4.13), encoded by peg.3918.
- ATP + Formate + GAR -> ADP + Phosphate + H+ + N-Formyl-GAR in the cytosol. glycinamide ribonucleotide transformylase (EC 2.1.2.-), encoded by peg.1833.
- H2O + ATP + L-Glutamine + N-Formyl-GAR -> ADP + Phosphate + L-Glutamate + H+ + 5'-Phosphoribosylformylglycinamidine in the cytosol. 5'-Phosphoribosylformylglycinamide:L-glutamine amido-ligase (EC 6.3.5.3), encoded by peg.2527.
- ATP + 5'-Phosphoribosylformylglycinamidine <-> ADP + Phosphate + H+ + AIR in the cytosol. 2-(Formamido)-N1-(5-phosphoribosyl)acetamidine cyclo-ligase (EC 6.3.3.1), encoded by peg.2468.
- 10-Formyltetrahydrofolate + GAR <-> H+ + Tetrahydrofolate + N-Formyl-GAR in the cytosol. 10-Formyltetrahydrofolate:5'-phosphoribosylglycinamide (EC 2.1.2.2), encoded by peg.2469.
- 10-Formyltetrahydrofolate + AICAR <-> Tetrahydrofolate + FAICAR in the cytosol. 10-Formyltetrahydrofolate:5'-phosphoribosyl-5-amino-4- (EC 2.1.2.3), encoded by peg.3919.
- H2O + IMP <-> FAICAR in the cytosol. IMP 1,2-hydrolase (decyclizing) (EC 2.1.2.3, 3.5.4.10), encoded by peg.3919.
- H+ + 5'-Phosphoribosyl-4-carboxy-5-aminoimidazole -> CO2 + AIR in the cytosol. 1-(5-Phospho-D-ribosyl)-5-amino-4-imidazolecarboxylate carboxy-lyase (EC 4.1.1.21), encoded by peg.519 and peg.520.
- ATP + L-Aspartate + 5'-Phosphoribosyl-4-carboxy-5-aminoimidazole -> ADP + Phosphate + 2 H+ + SAICAR in the cytosol. 1-(5-Phosphoribosyl)-5-amino-4-carboxyimidazole:L-aspartate ligase (EC 6.3.2.6), encoded by peg.2445.
- SAICAR <-> Fumarate + AICAR in the cytosol. 1-(5'-Phosphoribosyl)-5-amino-4-(N-succinocarboxamide)-imidazole (EC 4.3.2.2), encoded by peg.1116.

Genes: peg.2527, peg.2468, peg.2286, peg.1193, peg.1833, peg.3919, peg.519, peg.520, peg.2469, peg.3918, peg.1116, peg.2445

Subsystem: De Novo Purine Biosynthesis